Peptidoglycan biosynthesis in Intestinimonas butyriciproducens
Subsystem of KBase model GCF_001454945.1, a genome-scale metabolic model of Intestinimonas butyriciproducens. It holds 7 reactions and 4 genes.
The model file names no subsystems; reactions are grouped by the subsystem or pathway that their identifiers have in BiGG, VMH, KEGG or MetaCyc, so a group may be only a fragment of its pathway.

1. Undecaprenyl-diphosphate phosphohydrolase (rxn03901_c0), EC 3.6.1.27
   H2O + Bactoprenyl diphosphate → Phosphate + 2 H+ + Undecaprenylphosphate  (cytosol)
   Genes: IB211_RS09645

2. UDPMurAc(oyl-L-Ala-D-gamma-Glu-L-Lys-D-Ala-D-Ala):undecaprenyl-phosphate phospho-N-acetylmuramoyl-pentapeptide-transferase (rxn03903_c0), EC 2.7.8.13
   Undecaprenylphosphate + UDPMurAc(oyl-L-Ala-D-gamma-Glu-L-Lys-D-Ala-D-Ala) ⇌ UMP + MurAc(oyl-L-Ala-D-gamma-Glu-L-Lys-D-Ala-D-Ala)-diphospho- undecaprenol  (cytosol)
   Genes: IB211_RS04790

3. UDP-N-acetylmuramoyl-L-alanyl-gamma-D-glutamyl-meso-2,6-diaminopimeloyl-D-alanyl-D-alanine:undecaprenyl-phosphate phospho-N-acetylmuramoyl-pentapeptide-transferase (rxn03904_c0), EC 2.7.8.13
   Undecaprenylphosphate + UDP-N-acetylmuramoyl-L-alanyl-D-glutamyl-6-carboxy-L-lysyl-D-alanyl- D-alanine ⇌ UMP + Undecaprenyl-diphospho-N-acetylmuramoyl-L-alanyl-D-glutamyl-meso-2-6-diaminopimeloyl-D-alanyl-D-alanine  (cytosol)
   Genes: IB211_RS04790

4. UDP-N-acetyl-D-glucosamine:undecaprenyl-diphospho-N-acetylmuramoyl-L-alanyl-gamma-D-glutamyl-meso-2,6-diaminopimeloyl-D-alanyl-D-alanine 4-beta-N-acetylglucosaminlytransferase (rxn03408_c0), EC 2.4.1.227
   UDP-N-acetylglucosamine + Undecaprenyl-diphospho-N-acetylmuramoyl-L-alanyl-D-glutamyl-meso-2-6-diaminopimeloyl-D-alanyl-D-alanine ⇌ UDP + Undecaprenyl-diphospho-N-acetylmuramoyl--N-acetylglucosamine-L-ala-D-glu-meso-2-6-diaminopimeloyl-D-ala-D-ala  (cytosol)
   Genes: IB211_RS04800

5. Undecaprenyl-diphospho-N-acetylmuramoyl-(N-acetylglucosamine)- (rxn03409_c0), EC 6.3.1.2
   ATP + NH3 + Undecaprenyl-diphospho-N-acetylmuramoyl--N-acetylglucosamine-L-ala-D-glu-meso-2-6-diaminopimeloyl-D-ala-D-ala → ADP + Phosphate + H+ + Undecaprenyl-diphospho-N-acetylmuramoyl-(N-acetylglucosamine)-L-alanyl-D-glutaminyl-meso-2,6-diaminopimeloyl-D-alanyl-D-alanine  (cytosol)
   Genes: IB211_RS06625

6. UDP-N-acetyl-D-glucosamine:N-acetyl-alpha-D-muramyl(oyl-L-Ala-gamma-D-Glu-L-Lys-D-Ala-D-Ala)-diphosphoundecaprenol 4-beta-N-acetylglucosaminlytransferase (rxn03933_c0), EC 2.4.1.227
   UDP-N-acetylglucosamine + MurAc(oyl-L-Ala-D-gamma-Glu-L-Lys-D-Ala-D-Ala)-diphospho- undecaprenol ⇌ UDP + Undecaprenyl-diphospho-N-acetylmuramoyl-(N-acetylglucosamine)-L-alanyl-gamma-D-glutamyl-L-lysyl-D-alanyl-D-alanine  (cytosol)
   Genes: IB211_RS04800

7. Undecaprenyl-diphospho-N-acetylmuramoyl-(N-acetylglucosamine)-L-alanyl-gamma-D-glutamyl-L-lysyl-D-alanyl-D-alanine:ammonia ligase (ADP-forming) (rxn03407_c0), EC 6.3.5.-
   ATP + NH3 + Undecaprenyl-diphospho-N-acetylmuramoyl-(N-acetylglucosamine)-L-alanyl-gamma-D-glutamyl-L-lysyl-D-alanyl-D-alanine → ADP + Phosphate + H+ + Undecaprenyl-diphospho-N-acetylmuramoyl-(N-acetylglucosamine)-L-alanyl-D-isoglutaminyl-L-lysyl-D-alanyl-D-alanine  (cytosol)
   Genes: IB211_RS06625